One subsystem of EMBL GEMs Campylobacter jejuni subsp jejuni NCTC 11168 ATCC 700819, a genome-scale metabolic model of Campylobacter jejuni subsp jejuni NCTC 11168 ATCC 700819: 10 reactions and 11 genes.
The model file names no subsystems; reactions are grouped by the subsystem or pathway that their identifiers have in BiGG, VMH, KEGG or MetaCyc, so a group may be only a fragment of its pathway.

1. Phosphoribosylpyrophosphate synthetase, EC 2.7.6.1
   ATP + Alpha-D-Ribose 5-phosphate ⇌ AMP + H+ + 5-Phospho-alpha-D-ribose 1-diphosphate  (cytosol)
   Genes: YP_002344316.1

2. ATP phosphoribosyltransferase, EC 2.4.2.17
   ATP + 5-Phospho-alpha-D-ribose 1-diphosphate → Diphosphate + 1-(5-Phosphoribosyl)-ATP  (cytosol)
   Genes: YP_002344966.1

3. Phosphoribosyl-ATP pyrophosphatase, EC 3.6.1.31
   H2O + 1-(5-Phosphoribosyl)-ATP → H+ + Diphosphate + 1-(5-Phosphoribosyl)-AMP  (cytosol)
   Genes: YP_002344973.1

4. Phosphoribosyl-AMP cyclohydrolase, EC 3.5.4.19
   H2O + 1-(5-Phosphoribosyl)-AMP → 1-(5-Phosphoribosyl)-5-[(5-phosphoribosylamino)methylideneamino]imidazole-4-carboxamide  (cytosol)
   Genes: YP_002344973.1

5. 1-(5-phosphoribosyl)-5-[(5-phosphoribosylamino)methylideneamino)imidazole-4-carboxamide isomerase, EC 5.3.1.16
   1-(5-Phosphoribosyl)-5-[(5-phosphoribosylamino)methylideneamino]imidazole-4-carboxamide ⇌ 5-[(5-phospho-1-deoxyribulos-1-ylamino)methylideneamino]-1-(5-phosphoribosyl)imidazole-4-carboxamide  (cytosol)
   Genes: YP_002344970.1

6. Imidazole-glycerol-3-phosphate synthase, EC 4.1.3.-
   L-Glutamine + 5-[(5-phospho-1-deoxyribulos-1-ylamino)methylideneamino]-1-(5-phosphoribosyl)imidazole-4-carboxamide → 5-Amino-1-(5-Phospho-D-ribosyl)imidazole-4-carboxamide + D-erythro-1-(Imidazol-4-yl)glycerol 3-phosphate + L-Glutamate + H+  (cytosol)
   Genes: YP_002344704.1 or (YP_002344704.1 and YP_002344705.1) or (YP_002344969.1 and YP_002344972.1)

7. Imidazoleglycerol-phosphate dehydratase, EC 4.2.1.19
   D-erythro-1-(Imidazol-4-yl)glycerol 3-phosphate → H2O + 3-(Imidazol-4-yl)-2-oxopropyl phosphate  (cytosol)
   Genes: YP_002344968.1

8. Histidinol-phosphate transaminase, EC 2.6.1.9
   L-Glutamate + 3-(Imidazol-4-yl)-2-oxopropyl phosphate → 2-Oxoglutarate + L-Histidinol phosphate  (cytosol)
   Genes: YP_002344820.1

9. Histidinol-phosphatase, EC 3.1.3.15
   H2O + L-Histidinol phosphate → L-Histidinol + Phosphate  (cytosol)
   Genes: YP_002344968.1

10. Histidinol dehydrogenase, EC 1.1.1.23
   H2O + L-Histidinol + 2 NAD+ → 3 H+ + L-Histidine + 2 NADH  (cytosol)
   Genes: YP_002344967.1

Subsystem: Histidine metabolism